AGORA2 Enterococcus faecium H17243: Tyrosine metabolism
Organism: Enterococcus faecium H17243
5 reactions and 9 genes.

1. 3-Hydroxy-L-Tyrosine Carboxy-Lyase, EC 4.1.1.28
   L-dopa + H+ => CO2 + Dopamine  (cytosol)
   Genes: 1157444.3.312.peg or 1157444.3.377.peg

2. prephenate dehydrogenase, EC 1.3.1.12
   NAD+ + Prephenate => 3-(4-hydroxyphenyl)pyruvate + CO2 + NADH  (cytosol)
   Genes: 1157444.3.2461_15.peg

3. Tyrosine Transaminase, EC 2.6.1.1, 2.6.1.5, 2.6.1.57, 2.6.1.9
   2-Oxoglutarate + L-tyrosine <=> 3-(4-hydroxyphenyl)pyruvate + L-glutamate  (cytosol)
   Genes: 1157444.3.1158_21.peg or 1157444.3.2092_21.peg or 1157444.3.2232_21.peg or 1157444.3.449_18.peg or 1157444.3.520_21.peg

4. PrephenateNADP+ oxidoreductase(decarboxylating), EC 1.3.1.13
   NADP+ + Prephenate => 3-(4-hydroxyphenyl)pyruvate + CO2 + NADPH  (cytosol)
   Genes: SI7_RS08515

5. L-Tyrosine Carboxy-Lyase, EC 4.1.1.25, 4.1.1.28
   H+ + L-tyrosine => CO2 + Tyramine  (cytosol)
   Genes: 1157444.3.312.peg or 1157444.3.377.peg